A KEGG organism pathway
Organism: Moorella thermoacetica ATCC 39073 (Prokaryotes > Bacteria > Clostridia > Neomoorella)
The steps and any description are KEGG's general ones. This genome's genes are matched to them by orthology.

[Reaction sequence 1]
1. IMP => Xanthosine 5'-phosphate. IMP + NAD+ + H2O <=> Xanthosine 5'-phosphate + NADH + H+ (R01130, EC 1.1.1.205). Catalysed by IMP dehydrogenase: Moth_1108.
2. Xanthosine 5'-phosphate => GMP. ATP + Xanthosine 5'-phosphate + Ammonia <=> AMP + Diphosphate + GMP (R01230, EC 6.3.5.2). Catalysed by GMP synthase (glutamine-hydrolysing): Moth_2105. Alternatively: ATP + Xanthosine 5'-phosphate + L-Glutamine + H2O <=> AMP + Diphosphate + GMP + L-Glutamate (R01231, EC 6.3.5.2). Catalysed by GMP synthase (glutamine-hydrolysing): Moth_2105.
3. GMP <=> GDP. ATP + GMP <=> ADP + GDP (R00332, EC 2.7.4.8). Catalysed by guanylate kinase: Moth_2099.
4. GDP <=> GTP. ATP + GDP <=> ADP + GTP (R00330, EC 2.7.4.6). Catalysed by nucleoside-diphosphate kinase: Moth_0106.

[Reaction sequence 2]
1. UMP <=> UDP. ATP + UMP <=> ADP + UDP (R00158, EC 2.7.4.22). Catalysed by uridylate kinase: Moth_1034.
2. UDP <=> UTP. ATP + UDP <=> ADP + UTP (R00156, EC 2.7.4.6). Catalysed by nucleoside-diphosphate kinase: Moth_0106.
3. UTP => CTP. ATP + UTP + Ammonia <=> ADP + Orthophosphate + CTP (R00571, EC 6.3.4.2). Catalysed by CTP synthase: Moth_2409. Alternatively: ATP + UTP + L-Glutamine + H2O <=> ADP + Orthophosphate + CTP + L-Glutamate (R00573, EC 6.3.4.2). Catalysed by CTP synthase: Moth_2409.
4. CTP <=> CDP. ATP + CDP <=> ADP + CTP (R00570, EC 2.7.4.6). Catalysed by nucleoside-diphosphate kinase: Moth_0106.

[Reaction sequence 3 (genes listed for only part of it)]
1. AMP => IMP. Reaction R00181. No gene is listed for this step.
2. IMP => Inosine. IMP + H2O <=> Inosine + Orthophosphate (R01126, EC 3.1.3.5). Catalysed by 5'/3'-nucleotidase: Moth_1144.
3. From the substrate of step 1: AMP => Adenosine. AMP + H2O <=> Adenosine + Orthophosphate (R00183, EC 3.1.3.5). Catalysed by 5'/3'-nucleotidase: Moth_1144.
4. Adenosine => Inosine. Adenosine + H2O <=> Inosine + Ammonia (R01560, EC 3.5.4.4). Catalysed by purine-nucleoside/S-methyl-5'-thioadenosine phosphorylase / adenosine deaminase: Moth_0856.
5. Inosine <=> Hypoxanthine. Inosine + Orthophosphate <=> Hypoxanthine + alpha-D-Ribose 1-phosphate (R01863, EC 2.4.2.1). Catalysed by purine-nucleoside/S-methyl-5'-thioadenosine phosphorylase / adenosine deaminase: Moth_0856.
6. Hypoxanthine => Xanthine. Hypoxanthine + NAD+ + H2O <=> Xanthine + NADH + H+ (R01768, EC 1.17.1.4). Catalysed by xanthine dehydrogenase molybdenum-binding subunit: Moth_1960; xanthine dehydrogenase FAD-binding subunit: Moth_1959; xanthine dehydrogenase iron-sulfur-binding subunit: Moth_1958.
7. Xanthine => Urate. Xanthine + NAD+ + H2O <=> Urate + NADH + H+ (R02103, EC 1.17.1.4). Catalysed by xanthine dehydrogenase molybdenum-binding subunit: Moth_1960; xanthine dehydrogenase FAD-binding subunit: Moth_1959; xanthine dehydrogenase iron-sulfur-binding subunit: Moth_1958.

[Reaction sequence 4]
1. IMP => N6-(1,2-Dicarboxyethyl)-AMP. GTP + IMP + L-Aspartate <=> GDP + Orthophosphate + N6-(1,2-Dicarboxyethyl)-AMP (R01135, EC 6.3.4.4). Catalysed by adenylosuccinate synthase: Moth_2309.
2. N6-(1,2-Dicarboxyethyl)-AMP => AMP. N6-(1,2-Dicarboxyethyl)-AMP <=> Fumarate + AMP (R01083, EC 4.3.2.2). Catalysed by adenylosuccinate lyase: Moth_2052.
3. AMP <=> ADP. ATP + AMP <=> 2 ADP (R00127, EC 2.7.4.3). Catalysed by adenylate kinase: Moth_2439.
4. ADP <=> ATP. ATP + NDP <=> ADP + Nucleoside triphosphate (R00331, EC 2.7.4.6). Catalysed by nucleoside-diphosphate kinase: Moth_0106.

[Reaction sequence 5]
1. ADP => dADP. dADP + Thioredoxin disulfide + H2O <=> Thioredoxin + ADP (R02017, EC 1.17.4.1). Catalysed by ribonucleoside-diphosphate reductase alpha chain: Moth_1137.
2. dADP <=> dATP. ATP + dADP <=> ADP + dATP (R01137, EC 2.7.4.6). Catalysed by nucleoside-diphosphate kinase: Moth_0106.
3. New starting compound: GDP => dGDP. dGDP + Thioredoxin disulfide + H2O <=> GDP + Thioredoxin (R02019, EC 1.17.4.1). Catalysed by ribonucleoside-diphosphate reductase alpha chain: Moth_1137.
4. dGDP <=> dGTP. ATP + dGDP <=> ADP + dGTP (R01857, EC 2.7.4.6). Catalysed by nucleoside-diphosphate kinase: Moth_0106.
5. New starting compound: CDP => dCDP. dCDP + Thioredoxin disulfide + H2O <=> Thioredoxin + CDP (R02024, EC 1.17.4.1). Catalysed by ribonucleoside-diphosphate reductase alpha chain: Moth_1137.
6. dCDP <=> dCTP. ATP + dCDP <=> ADP + dCTP (R02326, EC 2.7.4.6). Catalysed by nucleoside-diphosphate kinase: Moth_0106.
7. New starting compound: UDP <=> dUDP. dUDP + Thioredoxin disulfide + H2O <=> Thioredoxin + UDP (R02018, EC 1.17.4.1). Catalysed by ribonucleoside-diphosphate reductase alpha chain: Moth_1137.
8. dUDP <=> dUTP. ATP + dUDP <=> ADP + dUTP (R02331, EC 2.7.4.6). Catalysed by nucleoside-diphosphate kinase: Moth_0106.

[Reaction sequence 6 (genes listed for only part of it)]
1. UDP <=> dUDP. Reaction R02018 (Moth_1137), as in step 7 of reaction sequence 5.
2. dUDP <=> dUTP. Reaction R02331 (Moth_0106), as in step 8 of reaction sequence 5.
3. dUTP => dUMP. Reaction R02100. No gene is listed for this step.
4. dUMP => dTMP. 5,10-Methylenetetrahydrofolate + dUMP + NADPH + H+ <=> Tetrahydrofolate + dTMP + NADP+ (R06613, EC 2.1.1.148). Catalysed by thymidylate synthase (FAD): Moth_2482.
5. dTMP => dTDP. ATP + dTMP <=> ADP + dTDP (R02094, EC 2.7.4.9). Catalysed by dTMP kinase: Moth_0042.
6. dTDP <=> dTTP. ATP + dTDP <=> ADP + dTTP (R02093, EC 2.7.4.6). Catalysed by nucleoside-diphosphate kinase: Moth_0106.

[Reaction sequence 7 (genes listed for only part of it)]
1. GMP => Guanosine. GMP + H2O <=> Guanosine + Orthophosphate (R01227, EC 3.1.3.5). Catalysed by 5'/3'-nucleotidase: Moth_1144.
2. Guanosine <=> Guanine. Guanosine + Orthophosphate <=> Guanine + alpha-D-Ribose 1-phosphate (R02147, EC 2.4.2.1). Catalysed by purine-nucleoside/S-methyl-5'-thioadenosine phosphorylase / adenosine deaminase: Moth_0856.
3. Guanine => Xanthine. Reaction R01676. No gene is listed for this step.
4. Xanthine => Urate. Reaction R02103 (Moth_1960, Moth_1959, Moth_1958), as in step 7 of reaction sequence 3.

[Further reactions]
- Adenine => Hypoxanthine. Adenine + H2O <=> Hypoxanthine + Ammonia (R01244, EC 3.5.4.2). Catalysed by adenine deaminase: Moth_0463.
- Hypoxanthine => IMP. IMP + Diphosphate <=> Hypoxanthine + 5-Phospho-alpha-D-ribose 1-diphosphate (R01132, EC 2.4.2.8). Catalysed by hypoxanthine phosphoribosyltransferase: Moth_2106.
- dGTP => Deoxyguanosine. dGTP + H2O <=> Deoxyguanosine + Triphosphate (R01856, EC 3.1.5.1). Catalysed by dGTPase: Moth_0622.
- dGMP => Deoxyguanosine. dGMP + H2O <=> Deoxyguanosine + Orthophosphate (R01968, EC 3.1.3.5). Catalysed by 5'/3'-nucleotidase: Moth_1144.
- Guanine => GMP. GMP + Diphosphate <=> Guanine + 5-Phospho-alpha-D-ribose 1-diphosphate (R01229, EC 2.4.2.22, 2.4.2.8). Catalysed by hypoxanthine phosphoribosyltransferase: Moth_2106; xanthine phosphoribosyltransferase: Moth_0720.
- dGMP <=> dGDP. ATP + dGMP <=> ADP + dGDP (R02090, EC 2.7.4.8). Catalysed by guanylate kinase: Moth_2099.
- Cytosine => Uracil. Cytosine + H2O <=> Uracil + Ammonia (R00974, EC 3.5.4.1). Catalysed by cytosine/creatinine deaminase: Moth_0460.
- Uracil => UMP. UMP + Diphosphate <=> Uracil + 5-Phospho-alpha-D-ribose 1-diphosphate (R00966, EC 2.4.2.9). Catalysed by pyrimidine operon attenuation protein / uracil phosphoribosyltransferase: Moth_0878.
- UMP => Uridine. UMP + H2O <=> Uridine + Orthophosphate (R00963, EC 3.1.3.5). Catalysed by 5'/3'-nucleotidase: Moth_1144.
- Uridine <=> Uracil. Uridine + Orthophosphate <=> Uracil + alpha-D-Ribose 1-phosphate (R01876, EC 2.4.2.2). Catalysed by pyrimidine-nucleoside phosphorylase: Moth_2275.
- CMP => Cytidine. CMP + H2O <=> Cytidine + Orthophosphate (R00511, EC 3.1.3.5). Catalysed by 5'/3'-nucleotidase: Moth_1144.
- CMP <=> CDP. ATP + CMP <=> ADP + CDP (R00512, EC 2.7.4.25). Catalysed by CMP/dCMP kinase: Moth_1331.
- Cytidine => Uridine. Cytidine + H2O <=> Uridine + Ammonia (R01878, EC 3.5.4.5). Catalysed by cytidine deaminase: Moth_0599.
- Cytidine <=> Cytosine. Cytidine + Orthophosphate <=> Cytosine + alpha-D-Ribose 1-phosphate (R02296, EC 2.4.2.2). Catalysed by pyrimidine-nucleoside phosphorylase: Moth_2275.
- dCMP => dUMP. dCMP + H2O <=> dUMP + Ammonia (R01663, EC 3.5.4.12). Catalysed by dCMP deaminase: Moth_2389.
- dUMP => dUDP. ATP + dUMP <=> ADP + dUDP (R02098, EC 2.7.4.9). Catalysed by dTMP kinase: Moth_0042.
- dUMP => Deoxyuridine. dUMP + H2O <=> Deoxyuridine + Orthophosphate (R02102, EC 3.1.3.5). Catalysed by 5'/3'-nucleotidase: Moth_1144.
- dCMP => Deoxycytidine. dCMP + H2O <=> Deoxycytidine + Orthophosphate (R01664, EC 3.1.3.5). Catalysed by 5'/3'-nucleotidase: Moth_1144.
- dCMP <=> dCDP. ATP + dCMP <=> ADP + dCDP (R01665, EC 2.7.4.25). Catalysed by CMP/dCMP kinase: Moth_1331.
- Deoxycytidine => Deoxyuridine. Deoxycytidine + H2O <=> Deoxyuridine + Ammonia (R02485, EC 3.5.4.5). Catalysed by cytidine deaminase: Moth_0599.
- dTMP => Thymidine. dTMP + H2O <=> Thymidine + Orthophosphate (R01569, EC 3.1.3.5). Catalysed by 5'/3'-nucleotidase: Moth_1144.
- Thymidine <=> Thymine. Thymidine + Orthophosphate <=> Thymine + 2-Deoxy-D-ribose 1-phosphate (R01570, EC 2.4.2.2). Catalysed by pyrimidine-nucleoside phosphorylase: Moth_2275.
- dTTP => dTMP. dTTP + H2O <=> dTMP + Diphosphate (R11323, EC 3.6.1.-). Catalysed by nucleoside triphosphate pyrophosphatase: Moth_0535.
- Adenosine <=> Adenine. Adenosine + Orthophosphate <=> Adenine + alpha-D-Ribose 1-phosphate (R01561, EC 2.4.2.1). Catalysed by purine-nucleoside/S-methyl-5'-thioadenosine phosphorylase / adenosine deaminase: Moth_0856.
- Xanthine => Xanthosine 5'-phosphate. Xanthosine 5'-phosphate + Diphosphate <=> Xanthine + 5-Phospho-alpha-D-ribose 1-diphosphate (R02142, EC 2.4.2.22, 2.4.2.8). Catalysed by hypoxanthine phosphoribosyltransferase: Moth_2106; xanthine phosphoribosyltransferase: Moth_0720.
- Xanthosine 5'-phosphate => Xanthosine. Xanthosine 5'-phosphate + H2O <=> Xanthosine + Orthophosphate (R02719, EC 3.1.3.5). Catalysed by 5'/3'-nucleotidase: Moth_1144.
- ATP => dATP. ATP + Formate <=> dATP + CO2 + H2O (R11634, EC 1.1.98.6). Catalysed by ribonucleoside-triphosphate reductase (formate): Moth_1449.
- GTP => dGTP. GTP + Formate <=> dGTP + CO2 + H2O (R11633, EC 1.1.98.6). Catalysed by ribonucleoside-triphosphate reductase (formate): Moth_1449.
- UTP => UMP. UTP + H2O <=> UMP + Diphosphate (R00662, EC 3.6.1.-). Catalysed by nucleoside triphosphate pyrophosphatase: Moth_0535.
- UTP => dUTP. UTP + Formate <=> dUTP + CO2 + H2O (R11635, EC 1.1.98.6). Catalysed by ribonucleoside-triphosphate reductase (formate): Moth_1449.
- CTP => CMP. CTP + H2O <=> CMP + Diphosphate (R00515, EC 3.6.1.-). Catalysed by nucleoside triphosphate pyrophosphatase: Moth_0535.
- CTP => dCTP. CTP + Formate <=> dCTP + CO2 + H2O (R11636, EC 1.1.98.6). Catalysed by ribonucleoside-triphosphate reductase (formate): Moth_1449.
- XTP => Xanthosine 5'-phosphate. XTP + H2O <=> Xanthosine 5'-phosphate + Diphosphate (R02720, EC 3.6.1.66). Catalysed by XTP/dITP diphosphohydrolase: Moth_0520.
- dIDP <=> dITP. ATP + dIDP <=> ADP + dITP (R03530, EC 2.7.4.6). Catalysed by nucleoside-diphosphate kinase: Moth_0106.
- dITP => 2'-Deoxyinosine 5'-phosphate. dITP + H2O <=> 2'-Deoxyinosine 5'-phosphate + Diphosphate (R03531, EC 3.6.1.66). Catalysed by XTP/dITP diphosphohydrolase: Moth_0520.
- 2'-Deoxyinosine 5'-phosphate => Deoxyinosine. 2'-Deoxyinosine 5'-phosphate + H2O <=> Deoxyinosine + Orthophosphate (R12958, EC 3.1.3.5). Catalysed by 5'/3'-nucleotidase: Moth_1144.
- IDP <=> ITP. ATP + IDP <=> ADP + ITP (R00722, EC 2.7.4.6). Catalysed by nucleoside-diphosphate kinase: Moth_0106.
- dAMP <=> dADP. ATP + dAMP <=> ADP + dADP (R01547, EC 2.7.4.3). Catalysed by adenylate kinase: Moth_2439.
- dAMP => Deoxyadenosine. dAMP + H2O <=> Deoxyadenosine + Orthophosphate (R02088, EC 3.1.3.5). Catalysed by 5'/3'-nucleotidase: Moth_1144.

The pathway described above: Nucleotide metabolism - Moorella thermoacetica ATCC 39073
KEGG pathway mta01232
Class: Pathway map

[Modules complete in this genome]
- Adenine ribonucleotide biosynthesis, IMP => ADP,ATP (M00049)
- Guanine ribonucleotide biosynthesis, IMP => GDP,GTP (M00050)
- Pyrimidine ribonucleotide biosynthesis, UMP => UDP/UTP,CDP/CTP (M00052)
- Adenine ribonucleotide degradation, AMP => Urate (M00958)
